bin_6 (msysbio/microbetag): Glycerolipid metabolism
Organism: an organism or community that the file does not name
4 reactions and 8 genes.
The model file names no subsystems; reactions are grouped by the subsystem or pathway that their identifiers have in BiGG, VMH, KEGG or MetaCyc, so a group may be only a fragment of its pathway.

1. ATP:glycerol 3-phosphotransferase, EC 2.7.1.30
   Glycerol + ATP → ADP + H+ + Glycerol-3-phosphate  (cytosol)
   Genes: bin_6.peg.4387 or bin_6.peg.5038

2. ATP:glycerone phosphotransferase, EC 2.7.1.29
   Glycerone + ATP → Glycerone-phosphate + ADP + H+  (cytosol)
   Genes: bin_6.peg.3704

3. Glycerol:NAD+ oxidoreductase, EC 1.1.1.-, 1.1.1.1, 1.1.1.21
   NAD + Glycerol ⇌ NADH + H+ + D-Glyceraldehyde  (cytosol)
   Genes: bin_6.peg.1371 or bin_6.peg.4782

4. D-Glyceraldehyde:NAD+ oxidoreductase, EC 1.2.1.3
   D-Glyceraldehyde + H2O + NAD → NADH + 2 H+ + Glycerate  (cytosol)
   Genes: bin_6.peg.4781 or bin_6.peg.186 or bin_6.peg.3461

Genes: bin_6.peg.4387, bin_6.peg.5038, bin_6.peg.3704, bin_6.peg.4781, bin_6.peg.186, bin_6.peg.3461, bin_6.peg.1371, bin_6.peg.4782